One subsystem of ecMouseGEM_batch (ecModels, model), a genome-scale metabolic model of an organism that the file does not name: 438 reactions and 111 genes (part 2 of 2).

reaction | equation | compartment | EC | gene rule | PMID
(No1) | H+ + NADPH + O2 + retinoate + 1.177e-05 prot_O55127 → 4-hydroxy-all-trans-retinoate + H2O + NADP+ | cytosol | - | Cyp26a1 | -
(No1) | 4-hydroxy-all-trans-retinoate + H+ + NADPH + O2 + 1.177e-05 prot_Q811W2 → 4-oxo-all-trans-retinoate + 2 H2O + NADP+ | cytosol | - | Cyp26b1 | -
(arm) | 4-hydroxy-all-trans-retinoate + UDP-glucuronate → pmet_MA-R06704 | cytosol | - | Ugt1a1 or Ugt1a2 or Ugt1a5 or Ugt1a6b or Ugt1a7c or Ugt1a9 or Ugt2a1 or Ugt2a3 or Ugt2b1 or Ugt3a1 or Ugt3a2 | -
(No1) | 0.0034722 prot_Q63886 + pmet_MA-R06704 → H+ + rac-4-hydroxy-4-O-(beta-D-glucuronide)-all-trans-retinoate + UDP | cytosol | - | Ugt1a1 | -
(No2) | 0.0034722 prot_P70691 + pmet_MA-R06704 → H+ + rac-4-hydroxy-4-O-(beta-D-glucuronide)-all-trans-retinoate + UDP | cytosol | - | Ugt1a2 | -
(No3) | 0.0034722 prot_Q6ZQM8 + pmet_MA-R06704 → H+ + rac-4-hydroxy-4-O-(beta-D-glucuronide)-all-trans-retinoate + UDP | cytosol | - | - | -
(No4) | 0.0034722 prot_Q62452 + pmet_MA-R06704 → H+ + rac-4-hydroxy-4-O-(beta-D-glucuronide)-all-trans-retinoate + UDP | cytosol | - | Ugt1a7c | -
(No5) | 0.0034722 prot_Q80X89 + pmet_MA-R06704 → H+ + rac-4-hydroxy-4-O-(beta-D-glucuronide)-all-trans-retinoate + UDP | cytosol | - | Ugt1a9 | -
(No6) | 0.0034722 prot_Q8BWQ1 + pmet_MA-R06704 → H+ + rac-4-hydroxy-4-O-(beta-D-glucuronide)-all-trans-retinoate + UDP | cytosol | - | Ugt2a1 | -
(No7) | 0.0034722 prot_Q3UP75 + pmet_MA-R06704 → H+ + rac-4-hydroxy-4-O-(beta-D-glucuronide)-all-trans-retinoate + UDP | cytosol | - | Ugt2a3 | -
(No8) | 0.0034722 prot_Q8JZZ0 + pmet_MA-R06704 → H+ + rac-4-hydroxy-4-O-(beta-D-glucuronide)-all-trans-retinoate + UDP | cytosol | - | - | -
(arm) | H+ + NADPH + O2 + retinoate → pmet_MA-R08700 | cytosol | - | Cyp2c29 or Cyp2c38 or Cyp2c39 or Cyp2c65 or Cyp2j6 or Cyp2j9 | -
(No1) | 0.00010808 prot_Q64458 + pmet_MA-R08700 → 4-hydroxyretinoic acid + H2O + NADP+ | cytosol | - | Cyp2c29 | -
(No2) | 0.00010808 prot_P56655 + pmet_MA-R08700 → 4-hydroxyretinoic acid + H2O + NADP+ | cytosol | - | Cyp2c38 | -
(No3) | 0.00010808 prot_P56656 + pmet_MA-R08700 → 4-hydroxyretinoic acid + H2O + NADP+ | cytosol | - | Cyp2c39 | -
(No4) | 0.00010808 prot_O54750 + pmet_MA-R08700 → 4-hydroxyretinoic acid + H2O + NADP+ | cytosol | - | Cyp2j6 | -
(reversible) (No1) | retinoate + 1.2151e-07 prot_P15626 → 13-cis-retinoate | cytosol | - | Gstm2 | -
MA-R08706 | 2 13-cis-retinoate + O2 → 2 13-cis-oxo-retinoate | cytosol | - | - | -
(reversible) | 13-cis-retinoate + 2 H+ + NADPH → 13-cis-retinal + H2O + NADP+ | cytosol | - | - | -
MA-R08699 | 13-cis-retinal + H2O + NADP+ → 13-cis-retinoate + 2 H+ + NADPH | cytosol | - | - | -
(No1) | 13-cis-retinoate + 1.2151e-07 prot_P15626 → retinoate | cytosol | - | Gstm2 | -
(arm) | 13-cis-retinoate + UDP-glucuronate → pmet_MA-R06679 | cytosol | - | Ugt1a1 or Ugt1a2 or Ugt1a5 or Ugt1a6b or Ugt1a7c or Ugt1a9 or Ugt2a1 or Ugt2a3 or Ugt2b1 or Ugt3a1 or Ugt3a2 | -
(No1) | 0.0034722 prot_Q63886 + pmet_MA-R06679 → 13-cis-retinoyl-glucuronide + UDP | cytosol | - | Ugt1a1 | -
(No2) | 0.0034722 prot_P70691 + pmet_MA-R06679 → 13-cis-retinoyl-glucuronide + UDP | cytosol | - | Ugt1a2 | -
(No3) | 0.0034722 prot_Q6ZQM8 + pmet_MA-R06679 → 13-cis-retinoyl-glucuronide + UDP | cytosol | - | - | -
(No4) | 0.0034722 prot_Q62452 + pmet_MA-R06679 → 13-cis-retinoyl-glucuronide + UDP | cytosol | - | Ugt1a7c | -
(No5) | 0.0034722 prot_Q80X89 + pmet_MA-R06679 → 13-cis-retinoyl-glucuronide + UDP | cytosol | - | Ugt1a9 | -
(No6) | 0.0034722 prot_Q8BWQ1 + pmet_MA-R06679 → 13-cis-retinoyl-glucuronide + UDP | cytosol | - | Ugt2a1 | -
(No7) | 0.0034722 prot_Q3UP75 + pmet_MA-R06679 → 13-cis-retinoyl-glucuronide + UDP | cytosol | - | Ugt2a3 | -
(No8) | 0.0034722 prot_Q8JZZ0 + pmet_MA-R06679 → 13-cis-retinoyl-glucuronide + UDP | cytosol | - | - | -
(No1) | 13-cis-retinoate + H+ + NADPH + O2 + 1.177e-05 prot_Q811W2 → 4-oxo-13-cis-retinoate + H2O + NADP+ | cytosol | - | Cyp26b1 | -
(No1) | 13-cis-retinoate + H+ + NADPH + O2 + 1.177e-05 prot_Q811W2 → 5,6-epoxy-13-cis-retinoate + H2O + NADP+ | cytosol | - | Cyp26b1 | -
(arm) | 5,6-epoxy-13-cis-retinoate + UDP-glucuronate → pmet_MA-R06685 | cytosol | - | Ugt1a1 or Ugt1a2 or Ugt1a5 or Ugt1a6b or Ugt1a7c or Ugt1a9 or Ugt2a1 or Ugt2a3 or Ugt2b1 or Ugt3a1 or Ugt3a2 | -
(No1) | 0.0034722 prot_Q63886 + pmet_MA-R06685 → rac-5,6-epoxy-retinoyl-beta-D-glucuronide + UDP | cytosol | - | Ugt1a1 | -
(No2) | 0.0034722 prot_P70691 + pmet_MA-R06685 → rac-5,6-epoxy-retinoyl-beta-D-glucuronide + UDP | cytosol | - | Ugt1a2 | -
(No3) | 0.0034722 prot_Q6ZQM8 + pmet_MA-R06685 → rac-5,6-epoxy-retinoyl-beta-D-glucuronide + UDP | cytosol | - | - | -
(No4) | 0.0034722 prot_Q62452 + pmet_MA-R06685 → rac-5,6-epoxy-retinoyl-beta-D-glucuronide + UDP | cytosol | - | Ugt1a7c | -
(No5) | 0.0034722 prot_Q80X89 + pmet_MA-R06685 → rac-5,6-epoxy-retinoyl-beta-D-glucuronide + UDP | cytosol | - | Ugt1a9 | -
(No6) | 0.0034722 prot_Q8BWQ1 + pmet_MA-R06685 → rac-5,6-epoxy-retinoyl-beta-D-glucuronide + UDP | cytosol | - | Ugt2a1 | -
(No7) | 0.0034722 prot_Q3UP75 + pmet_MA-R06685 → rac-5,6-epoxy-retinoyl-beta-D-glucuronide + UDP | cytosol | - | Ugt2a3 | -
(No8) | 0.0034722 prot_Q8JZZ0 + pmet_MA-R06685 → rac-5,6-epoxy-retinoyl-beta-D-glucuronide + UDP | cytosol | - | - | -
(No1) | 13-cis-retinoate + H+ + NADPH + O2 + 1.177e-05 prot_Q811W2 → 5,8-epoxy-13-cis-retinoate + H2O + NADP+ | cytosol | - | Cyp26b1 | -
(reversible) (arm) | 13-cis-retinoate + 2 H+ + NADH → pmet_MA-R06675_REV | cytosol | - | Aldh1a1 or Aldh1a2 | -
(reversible) (No1) | 7.9139e-06 prot_P24549 + pmet_MA-R06675_REV → 13-cis-retinal + H2O + NAD+ | cytosol | - | Aldh1a1 | -
(arm) | 13-cis-retinal + H2O + NAD+ → pmet_MA-R06675 | cytosol | - | Aldh1a1 or Aldh1a2 | -
(No1) | 1.4775e-05 prot_P24549 + pmet_MA-R06675 → 13-cis-retinoate + 2 H+ + NADH | cytosol | - | Aldh1a1 | -
(No2) | 8.4175e-05 prot_Q62148 + pmet_MA-R06675 → 13-cis-retinoate + 2 H+ + NADH | cytosol | - | Aldh1a2 | -
(No1) | 13-cis-retinal + H+ + NADPH + O2 + 1.177e-05 prot_O55127 → 4-OH-13-cis-retinal + H2O + NADP+ | cytosol | - | Cyp26a1 | -
(No1) | 13-cis-retinal + H+ + NADH + 0.00069444 prot_O55240 → 13-cis-retinol + NAD+ | cytosol | - | Rdh5 | -
(reversible) (No1) | 13-cis-retinol + NAD+ + 0.00069444 prot_O55240 → 13-cis-retinal + H+ + NADH | cytosol | - | Rdh5 | -
(reversible) (No2) | 5.787e-05 prot_Q62148 + pmet_MA-R06675_REV → 13-cis-retinal + H2O + NAD+ | cytosol | - | Aldh1a2 | -
(reversible) | 9-cis-retinoate → 9,13-cis-retinoate | cytosol | 5.-.-.- | - | -
MA-R06663 | 9,13-cis-retinoate → 9-cis-retinoate | cytosol | 5.-.-.- | - | -
(No1) | 9-cis-retinoate + NADPH + O2 + 1.177e-05 prot_Q811W2 → 4-oxo-9-cis-retinoate + H+ + H2O + NADP+ | cytosol | - | Cyp26b1 | -
(arm) | 4-oxo-9-cis-retinoate + UDP-glucuronate → pmet_MA-R06668 | cytosol | - | Ugt1a1 or Ugt1a2 or Ugt1a5 or Ugt1a6b or Ugt1a7c or Ugt1a9 or Ugt2a1 or Ugt2a3 or Ugt2b1 or Ugt3a1 or Ugt3a2 | -
(No1) | 0.0034722 prot_Q63886 + pmet_MA-R06668 → 4-oxo-9-cis-retinoyl-beta-glucuronide + UDP | cytosol | - | Ugt1a1 | -
(reversible) (arm) | 4-oxo-9-cis-retinoyl-beta-glucuronide + UDP → pmet_MA-R06668_REV | cytosol | - | Ugt1a1 or Ugt1a2 or Ugt1a5 or Ugt1a6b or Ugt1a7c or Ugt1a9 or Ugt2a1 or Ugt2a3 or Ugt2b1 or Ugt3a1 or Ugt3a2 | -
(reversible) (No1) | 0.0034722 prot_Q63886 + pmet_MA-R06668_REV → 4-oxo-9-cis-retinoate + UDP-glucuronate | cytosol | - | Ugt1a1 | -
(arm) | 4-oxo-9-cis-retinoate + H+ + NADPH → pmet_MA-R06670 | cytosol | - | Adh5 or Akr1b8 or Akr1c20 or Akr1c6 or Bdh2 or Cbr4 or Ctbp1 or Dhrs2 or H2-Ke6 or Hsd11b2 or Hsd17b11 or Hsd17b14 or Hsd3b7 or Htatip2 or Mdh1b or Rdh10 or Rdh12 or Rdh13 or Rdh14 or Sdr16c5 or Sdr42e1 or Sdr9c7 or Wwox | -
(No1) | 1.292e-06 prot_P28474 + pmet_MA-R06670 → 9-cis-4-oxo-13,14-dihydro-retinoate + NADP+ | cytosol | - | Adh5 | -
(reversible) (arm) | 9-cis-4-oxo-13,14-dihydro-retinoate + NADP+ → pmet_MA-R06670_REV | cytosol | - | Adh5 or Akr1b8 or Akr1c20 or Akr1c6 or Bdh2 or Cbr4 or Ctbp1 or Dhrs2 or H2-Ke6 or Hsd11b2 or Hsd17b11 or Hsd17b14 or Hsd3b7 or Htatip2 or Mdh1b or Rdh10 or Rdh12 or Rdh13 or Rdh14 or Sdr16c5 or Sdr42e1 or Sdr9c7 or Wwox | -
(reversible) (No1) | 1.292e-06 prot_P28474 + pmet_MA-R06670_REV → 4-oxo-9-cis-retinoate + H+ + NADPH | cytosol | - | Adh5 | -
(reversible) (No2) | 1.9425e-06 prot_P45377 + pmet_MA-R06670_REV → 4-oxo-9-cis-retinoate + H+ + NADPH | cytosol | - | Akr1b8 | -
(reversible) (No3) | 1.8519e-05 prot_P70694 + pmet_MA-R06670_REV → 4-oxo-9-cis-retinoate + H+ + NADPH | cytosol | - | Akr1c6 | -
(reversible) (No4) | 1.8519e-05 prot_Q8JZV9 + pmet_MA-R06670_REV → 4-oxo-9-cis-retinoate + H+ + NADPH | cytosol | - | Bdh2 | -
(reversible) (No5) | 8.3921e-06 prot_Q91VT4 + pmet_MA-R06670_REV → 4-oxo-9-cis-retinoate + H+ + NADPH | cytosol | - | Cbr4 | -
(reversible) (No6) | 1.8519e-05 prot_O88712 + pmet_MA-R06670_REV → 4-oxo-9-cis-retinoate + H+ + NADPH | cytosol | - | Ctbp1 | -
(reversible) (No7) | 6.6138e-05 prot_P50171 + pmet_MA-R06670_REV → 4-oxo-9-cis-retinoate + H+ + NADPH | cytosol | - | - | -
(reversible) (No8) | 1.8519e-05 prot_P51661 + pmet_MA-R06670_REV → 4-oxo-9-cis-retinoate + H+ + NADPH | cytosol | - | H2-Ke6 | -
(reversible) (No9) | 6.6138e-05 prot_Q9EQ06 + pmet_MA-R06670_REV → 4-oxo-9-cis-retinoate + H+ + NADPH | cytosol | - | Hsd11b2 | -
(reversible) (No10) | 1.8519e-05 prot_Q9EQC1 + pmet_MA-R06670_REV → 4-oxo-9-cis-retinoate + H+ + NADPH | cytosol | - | Hsd17b11 | -
(reversible) (No11) | 1.8519e-05 prot_Q9Z2G9 + pmet_MA-R06670_REV → 4-oxo-9-cis-retinoate + H+ + NADPH | cytosol | - | - | -
(reversible) (No12) | 1.8519e-05 prot_Q5F204 + pmet_MA-R06670_REV → 4-oxo-9-cis-retinoate + H+ + NADPH | cytosol | - | Hsd3b7 | -
(reversible) (No13) | 0.00092593 prot_Q8VCH7 + pmet_MA-R06670_REV → 4-oxo-9-cis-retinoate + H+ + NADPH | cytosol | - | Htatip2 | -
(reversible) (No14) | 0.00092593 prot_Q8BYK4 + pmet_MA-R06670_REV → 4-oxo-9-cis-retinoate + H+ + NADPH | cytosol | - | Mdh1b | -
(reversible) (No15) | 0.00092593 prot_Q8CEE7 + pmet_MA-R06670_REV → 4-oxo-9-cis-retinoate + H+ + NADPH | cytosol | - | Rdh10 | -
(reversible) (No16) | 0.00092593 prot_Q9ERI6 + pmet_MA-R06670_REV → 4-oxo-9-cis-retinoate + H+ + NADPH | cytosol | - | Rdh12 | -
(reversible) (No17) | 0.013889 prot_Q7TQA3 + pmet_MA-R06670_REV → 4-oxo-9-cis-retinoate + H+ + NADPH | cytosol | - | Rdh13 | -
(reversible) (No18) | 1.8519e-05 prot_Q9D665 + pmet_MA-R06670_REV → 4-oxo-9-cis-retinoate + H+ + NADPH | cytosol | - | Rdh14 | -
(reversible) (No19) | 1.8519e-05 prot_Q8K3P0 + pmet_MA-R06670_REV → 4-oxo-9-cis-retinoate + H+ + NADPH | cytosol | - | Sdr16c5 | -
(reversible) (No20) | 1.8519e-05 prot_Q91WL8 + pmet_MA-R06670_REV → 4-oxo-9-cis-retinoate + H+ + NADPH | cytosol | - | Sdr42e1 | -
(No2) | 1.9425e-06 prot_P45377 + pmet_MA-R06670 → 9-cis-4-oxo-13,14-dihydro-retinoate + NADP+ | cytosol | - | Akr1b8 | -
(No3) | 8.1699e-06 prot_P70694 + pmet_MA-R06670 → 9-cis-4-oxo-13,14-dihydro-retinoate + NADP+ | cytosol | - | Akr1c6 | -
(No4) | 8.1699e-06 prot_Q8JZV9 + pmet_MA-R06670 → 9-cis-4-oxo-13,14-dihydro-retinoate + NADP+ | cytosol | - | Bdh2 | -
(No5) | 8.1699e-06 prot_Q91VT4 + pmet_MA-R06670 → 9-cis-4-oxo-13,14-dihydro-retinoate + NADP+ | cytosol | - | Cbr4 | -
(No6) | 8.1699e-06 prot_O88712 + pmet_MA-R06670 → 9-cis-4-oxo-13,14-dihydro-retinoate + NADP+ | cytosol | - | Ctbp1 | -
(No7) | 6.6138e-05 prot_P50171 + pmet_MA-R06670 → 9-cis-4-oxo-13,14-dihydro-retinoate + NADP+ | cytosol | - | - | -
(No8) | 8.1699e-06 prot_P51661 + pmet_MA-R06670 → 9-cis-4-oxo-13,14-dihydro-retinoate + NADP+ | cytosol | - | H2-Ke6 | -
(No9) | 6.6138e-05 prot_Q9EQ06 + pmet_MA-R06670 → 9-cis-4-oxo-13,14-dihydro-retinoate + NADP+ | cytosol | - | Hsd11b2 | -
(No10) | 8.1699e-06 prot_Q9EQC1 + pmet_MA-R06670 → 9-cis-4-oxo-13,14-dihydro-retinoate + NADP+ | cytosol | - | Hsd17b11 | -
(No11) | 8.1699e-06 prot_Q9Z2G9 + pmet_MA-R06670 → 9-cis-4-oxo-13,14-dihydro-retinoate + NADP+ | cytosol | - | - | -
(No12) | 8.1699e-06 prot_Q5F204 + pmet_MA-R06670 → 9-cis-4-oxo-13,14-dihydro-retinoate + NADP+ | cytosol | - | Hsd3b7 | -
(No13) | 0.00092593 prot_Q8VCH7 + pmet_MA-R06670 → 9-cis-4-oxo-13,14-dihydro-retinoate + NADP+ | cytosol | - | Htatip2 | -
(No14) | 0.00092593 prot_Q8BYK4 + pmet_MA-R06670 → 9-cis-4-oxo-13,14-dihydro-retinoate + NADP+ | cytosol | - | Mdh1b | -
(No15) | 0.00092593 prot_Q8CEE7 + pmet_MA-R06670 → 9-cis-4-oxo-13,14-dihydro-retinoate + NADP+ | cytosol | - | Rdh10 | -
(No16) | 0.00092593 prot_Q9ERI6 + pmet_MA-R06670 → 9-cis-4-oxo-13,14-dihydro-retinoate + NADP+ | cytosol | - | Rdh12 | -
(No17) | 0.013889 prot_Q7TQA3 + pmet_MA-R06670 → 9-cis-4-oxo-13,14-dihydro-retinoate + NADP+ | cytosol | - | Rdh13 | -
(No18) | 8.1699e-06 prot_Q9D665 + pmet_MA-R06670 → 9-cis-4-oxo-13,14-dihydro-retinoate + NADP+ | cytosol | - | Rdh14 | -
(No19) | 8.1699e-06 prot_Q8K3P0 + pmet_MA-R06670 → 9-cis-4-oxo-13,14-dihydro-retinoate + NADP+ | cytosol | - | Sdr16c5 | -
(No20) | 8.1699e-06 prot_Q91WL8 + pmet_MA-R06670 → 9-cis-4-oxo-13,14-dihydro-retinoate + NADP+ | cytosol | - | Sdr42e1 | -
(arm) | 9-cis-retinoate + UDP-glucuronate → pmet_MA-R06666 | cytosol | - | Ugt1a1 or Ugt1a2 or Ugt1a5 or Ugt1a6b or Ugt1a7c or Ugt1a9 or Ugt2a1 or Ugt2a3 or Ugt2b1 or Ugt3a1 or Ugt3a2 | -
(No1) | 0.0034722 prot_Q63886 + pmet_MA-R06666 → 9-cis-retinoyl-beta-D-glucuronide + UDP | cytosol | - | Ugt1a1 | -
(No2) | 0.0034722 prot_P70691 + pmet_MA-R06666 → 9-cis-retinoyl-beta-D-glucuronide + UDP | cytosol | - | Ugt1a2 | -
(No3) | 0.0034722 prot_Q6ZQM8 + pmet_MA-R06666 → 9-cis-retinoyl-beta-D-glucuronide + UDP | cytosol | - | - | -
(No4) | 0.0034722 prot_Q62452 + pmet_MA-R06666 → 9-cis-retinoyl-beta-D-glucuronide + UDP | cytosol | - | Ugt1a7c | -
(No5) | 0.0034722 prot_Q80X89 + pmet_MA-R06666 → 9-cis-retinoyl-beta-D-glucuronide + UDP | cytosol | - | Ugt1a9 | -
(No6) | 0.0034722 prot_Q8BWQ1 + pmet_MA-R06666 → 9-cis-retinoyl-beta-D-glucuronide + UDP | cytosol | - | Ugt2a1 | -
(No7) | 0.0034722 prot_Q3UP75 + pmet_MA-R06666 → 9-cis-retinoyl-beta-D-glucuronide + UDP | cytosol | - | Ugt2a3 | -
(No8) | 0.0034722 prot_Q8JZZ0 + pmet_MA-R06666 → 9-cis-retinoyl-beta-D-glucuronide + UDP | cytosol | - | - | -
(reversible) (No2) | 0.0034722 prot_P70691 + pmet_MA-R06668_REV → 4-oxo-9-cis-retinoate + UDP-glucuronate | cytosol | - | Ugt1a2 | -
(reversible) (No3) | 0.0034722 prot_Q6ZQM8 + pmet_MA-R06668_REV → 4-oxo-9-cis-retinoate + UDP-glucuronate | cytosol | - | - | -
(reversible) (No4) | 0.0034722 prot_Q62452 + pmet_MA-R06668_REV → 4-oxo-9-cis-retinoate + UDP-glucuronate | cytosol | - | Ugt1a7c | -
(reversible) (No5) | 0.0034722 prot_Q80X89 + pmet_MA-R06668_REV → 4-oxo-9-cis-retinoate + UDP-glucuronate | cytosol | - | Ugt1a9 | -
(reversible) (No6) | 0.0034722 prot_Q8BWQ1 + pmet_MA-R06668_REV → 4-oxo-9-cis-retinoate + UDP-glucuronate | cytosol | - | Ugt2a1 | -
(reversible) (No7) | 0.0034722 prot_Q3UP75 + pmet_MA-R06668_REV → 4-oxo-9-cis-retinoate + UDP-glucuronate | cytosol | - | Ugt2a3 | -
(reversible) (No8) | 0.0034722 prot_Q8JZZ0 + pmet_MA-R06668_REV → 4-oxo-9-cis-retinoate + UDP-glucuronate | cytosol | - | - | -
(No2) | 0.0034722 prot_P70691 + pmet_MA-R06668 → 4-oxo-9-cis-retinoyl-beta-glucuronide + UDP | cytosol | - | Ugt1a2 | -
(No3) | 0.0034722 prot_Q6ZQM8 + pmet_MA-R06668 → 4-oxo-9-cis-retinoyl-beta-glucuronide + UDP | cytosol | - | - | -
(No4) | 0.0034722 prot_Q62452 + pmet_MA-R06668 → 4-oxo-9-cis-retinoyl-beta-glucuronide + UDP | cytosol | - | Ugt1a7c | -
(No5) | 0.0034722 prot_Q80X89 + pmet_MA-R06668 → 4-oxo-9-cis-retinoyl-beta-glucuronide + UDP | cytosol | - | Ugt1a9 | -
(No6) | 0.0034722 prot_Q8BWQ1 + pmet_MA-R06668 → 4-oxo-9-cis-retinoyl-beta-glucuronide + UDP | cytosol | - | Ugt2a1 | -
(No7) | 0.0034722 prot_Q3UP75 + pmet_MA-R06668 → 4-oxo-9-cis-retinoyl-beta-glucuronide + UDP | cytosol | - | Ugt2a3 | -
(No8) | 0.0034722 prot_Q8JZZ0 + pmet_MA-R06668 → 4-oxo-9-cis-retinoyl-beta-glucuronide + UDP | cytosol | - | - | -
(No2) | pmet_MA-R06646 + 7.1225e-05 prot_Q62148 → 2 H+ + NADH + retinoate | cytosol | - | Aldh1a2 | -
(No1) | H+ + NADPH + O2 + retinal + 0.00010808 prot_P00186 → 4-OH-retinal + H2O + NADP+ | cytosol | - | Cyp1a2 | -
(arm) | retinal → pmet_MA-R06651 | cytosol | - | Rbp1 or Rbp2 | -
(No1) | 0.0084175 prot_Q7TNF8 + pmet_MA-R06651 → 11-cis-retinal | cytosol | - | Rbp1 | -
(arm) | 11-cis-retinal + H+ + NADH → pmet_MA-R06638 | cytosol | - | Dhrs4 or Hsd17b6 or Rbp3 or Rdh1 or Rdh5 or Rlbp1 or Sdr16c5 | -
(No1) | 1.1292e-06 prot_Q99LB2 + pmet_MA-R06638 → 11-cis-retinol + NAD+ | cytosol | - | Dhrs4 | -
MA-R08711 | 11-cis-retinol → retinol | cytosol | - | - | -
(reversible) | retinol → 11-cis-retinol | cytosol | - | - | -
(arm) | 11-cis-retinol + PC-LD pool → pmet_MA-R06639 | cytosol | - | Awat1 or Awat2 or Dgat1 or Dgat2 or Lrat or Rbp1 or Rbp2 | -
(No1) | 2.8461e-06 prot_A2ADU9 + pmet_MA-R06639 → 1-lysolecithin pool + retinyl-ester | cytosol | - | Awat1 | -
(arm) | H2O + retinyl-ester → pmet_MA-R06636 | cytosol | - | Aadac or Cel or Ces1d or Ces2h or Ces3b or Ces5a or Dagla or Daglb or Lipc or Lipe or Lipf or Lipg or Pnlip or Pnliprp1 or Pnliprp2 or Pnpla2 or Pnpla3 or Rbp4 | -
(No1) | 6.4107e-08 prot_Q99PG0 + pmet_MA-R06636 → H+ + retinol + fatty acid pool | cytosol | - | Aadac | -
(arm) | NADP+ + retinol → pmet_MA-R06630 | cytosol | - | Dhrs3 or Dhrs9 or Rdh10 or Rdh11 or Rdh12 or Rdh8 | -
(No1) | pmet_MA-R06630 + 0.00092593 prot_O88876 → H+ + NADPH + retinal | cytosol | - | Dhrs3 | -
(No2) | pmet_MA-R06630 + 0.00069444 prot_Q58NB6 → H+ + NADPH + retinal | cytosol | - | Dhrs9 | -
(No3) | 0.00092593 prot_Q8VCH7 + pmet_MA-R06630 → H+ + NADPH + retinal | cytosol | - | Rdh10 | -
(No4) | pmet_MA-R06630 + 0.00092593 prot_Q9QYF1 → H+ + NADPH + retinal | cytosol | - | Rdh11 | -
(No5) | 0.00092593 prot_Q8BYK4 + pmet_MA-R06630 → H+ + NADPH + retinal | cytosol | - | Rdh12 | -
(No6) | 6.6138e-05 prot_Q9R092 + pmet_MA-R06630 → H+ + NADPH + retinal | cytosol | - | Rdh8 | -
(arm) | NAD+ + retinol → pmet_MA-R06631 | cytosol | - | Adh1 or Adh4 or Adh5 or Adh6b or Adh7 or Adhfe1 or Hsd17b6 or Rdh5 or Sdr16c5 | -
(No1) | 0.00038742 prot_P00329 + pmet_MA-R06631 → H+ + NADH + retinal | cytosol | - | Adh1 | -
(No2) | 0.013889 prot_Q9QYY9 + pmet_MA-R06631 → H+ + NADH + retinal | cytosol | - | Adh4 | -
(No3) | 0.00011111 prot_P28474 + pmet_MA-R06631 → H+ + NADH + retinal | cytosol | - | Adh5 | -
(No4) | 0.00038742 prot_Q64437 + pmet_MA-R06631 → H+ + NADH + retinal | cytosol | - | Adh7 | -
(No5) | 5.0505e-06 prot_Q8R0N6 + pmet_MA-R06631 → H+ + NADH + retinal | cytosol | - | Adhfe1 | -
(No6) | 0.00098155 prot_Q9R092 + pmet_MA-R06631 → H+ + NADH + retinal | cytosol | - | Hsd17b6 | -
(No7) | pmet_MA-R06631 + 0.00069444 prot_O55240 → H+ + NADH + retinal | cytosol | - | Rdh5 | -
(No8) | 0.013889 prot_Q7TQA3 + pmet_MA-R06631 → H+ + NADH + retinal | cytosol | - | Sdr16c5 | -
(No1) | NADPH + O2 + retinol + 1.177e-05 prot_O55127 → 4-oxoretinol + H+ + H2O + NADP+ | cytosol | - | Cyp26a1 | -
(arm) | PC-LD pool + retinol → pmet_MA-R06635 | cytosol | - | Awat1 or Awat2 or Dgat1 or Dgat2 or Lrat or Rbp1 or Rbp2 | -
(No1) | pmet_MA-R06635 + 2.8461e-06 prot_A2ADU9 → 1-lysolecithin pool + retinyl-ester | cytosol | - | Awat1 | -
(No1) | H2O + retinyl-ester + 1.1906e-07 prot_Q91ZQ5 → 11-cis-retinol + H+ + fatty acid pool | cytosol | - | Rpe65 | -
(arm) | 11-cis-retinol + palmitoyl-CoA → pmet_MA-R06671 | cytosol | - | Awat1 or Awat2 or Dgat1 or Dgat2 or Lrat | -
(No1) | 2.8461e-06 prot_A2ADU9 + pmet_MA-R06671 → 11-cis-retinyl-palmitate + CoA | cytosol | - | Awat1 | -
(reversible) (arm) | 11-cis-retinyl-palmitate + CoA → pmet_MA-R06671_REV | cytosol | - | Awat1 or Awat2 or Dgat1 or Dgat2 or Lrat | -
(reversible) (No1) | 2.8461e-06 prot_A2ADU9 + pmet_MA-R06671_REV → 11-cis-retinol + palmitoyl-CoA | cytosol | - | Awat1 | -
(reversible) (arm) | 11-cis-retinol + NAD+ → pmet_MA-R06638_REV | cytosol | - | Dhrs4 or Hsd17b6 or Rbp3 or Rdh1 or Rdh5 or Rlbp1 or Sdr16c5 | -
(reversible) (No1) | 1.1292e-06 prot_Q99LB2 + pmet_MA-R06638_REV → 11-cis-retinal + H+ + NADH | cytosol | - | Dhrs4 | -
(arm) | 11-cis-retinal + H+ + NADPH → pmet_MA-R08709 | cytosol | - | Dhrs4 or Hsd17b6 or Rbp3 or Rdh1 or Rdh5 or Rlbp1 or Sdr16c5 | -
(No1) | 1.5518e-06 prot_Q99LB2 + pmet_MA-R08709 → 11-cis-retinol + NADP+ | cytosol | - | Dhrs4 | -
(reversible) (arm) | 11-cis-retinol + NADP+ → pmet_MA-R08709_REV | cytosol | - | Dhrs4 or Hsd17b6 or Rbp3 or Rdh1 or Rdh5 or Rlbp1 or Sdr16c5 | -
(reversible) (No1) | 1.1292e-06 prot_Q99LB2 + pmet_MA-R08709_REV → 11-cis-retinal + H+ + NADPH | cytosol | - | Dhrs4 | -
(reversible) (No2) | 6.6138e-05 prot_Q9R092 + pmet_MA-R08709_REV → 11-cis-retinal + H+ + NADPH | cytosol | - | Hsd17b6 | -
(reversible) (No3) | 6.6138e-05 prot_P49194 + pmet_MA-R08709_REV → 11-cis-retinal + H+ + NADPH | cytosol | - | Rbp3 | -
(reversible) (No4) | 0.00069444 prot_O54909 + pmet_MA-R08709_REV → 11-cis-retinal + H+ + NADPH | cytosol | - | Rdh1 | -
(reversible) (No5) | 0.00069444 prot_O55240 + pmet_MA-R08709_REV → 11-cis-retinal + H+ + NADPH | cytosol | - | Rdh5 | -
(reversible) (No6) | 6.6138e-05 prot_Q9Z275 + pmet_MA-R08709_REV → 11-cis-retinal + H+ + NADPH | cytosol | - | Rlbp1 | -
(reversible) (No7) | 0.013889 prot_Q7TQA3 + pmet_MA-R08709_REV → 11-cis-retinal + H+ + NADPH | cytosol | - | Sdr16c5 | -
(No2) | 6.6138e-05 prot_Q9R092 + pmet_MA-R08709 → 11-cis-retinol + NADP+ | cytosol | - | Hsd17b6 | -
(No3) | 1.5518e-06 prot_P49194 + pmet_MA-R08709 → 11-cis-retinol + NADP+ | cytosol | - | Rbp3 | -
(No4) | 0.00069444 prot_O54909 + pmet_MA-R08709 → 11-cis-retinol + NADP+ | cytosol | - | Rdh1 | -
(No5) | 0.00069444 prot_O55240 + pmet_MA-R08709 → 11-cis-retinol + NADP+ | cytosol | - | Rdh5 | -
(No6) | 1.5518e-06 prot_Q9Z275 + pmet_MA-R08709 → 11-cis-retinol + NADP+ | cytosol | - | Rlbp1 | -
(No7) | 0.013889 prot_Q7TQA3 + pmet_MA-R08709 → 11-cis-retinol + NADP+ | cytosol | - | Sdr16c5 | -
(reversible) (No2) | 0.00098155 prot_Q9R092 + pmet_MA-R06638_REV → 11-cis-retinal + H+ + NADH | cytosol | - | Hsd17b6 | -
(reversible) (No3) | 0.00098155 prot_P49194 + pmet_MA-R06638_REV → 11-cis-retinal + H+ + NADH | cytosol | - | Rbp3 | -
(reversible) (No4) | 0.00069444 prot_O54909 + pmet_MA-R06638_REV → 11-cis-retinal + H+ + NADH | cytosol | - | Rdh1 | -
(reversible) (No5) | 0.00069444 prot_O55240 + pmet_MA-R06638_REV → 11-cis-retinal + H+ + NADH | cytosol | - | Rdh5 | -
(reversible) (No6) | 0.00098155 prot_Q9Z275 + pmet_MA-R06638_REV → 11-cis-retinal + H+ + NADH | cytosol | - | Rlbp1 | -
(reversible) (No7) | 0.013889 prot_Q7TQA3 + pmet_MA-R06638_REV → 11-cis-retinal + H+ + NADH | cytosol | - | Sdr16c5 | -
(reversible) (No2) | 2.8461e-06 prot_Q6E1M8 + pmet_MA-R06671_REV → 11-cis-retinol + palmitoyl-CoA | cytosol | - | Awat2 | -
(reversible) (No3) | 2.8461e-06 prot_Q9Z2A7 + pmet_MA-R06671_REV → 11-cis-retinol + palmitoyl-CoA | cytosol | - | Dgat1 | -
(reversible) (No4) | 2.8461e-06 prot_Q9DCV3 + pmet_MA-R06671_REV → 11-cis-retinol + palmitoyl-CoA | cytosol | - | Dgat2 | -
(reversible) (No5) | 6.8757e-06 prot_Q9JI60 + pmet_MA-R06671_REV → 11-cis-retinol + palmitoyl-CoA | cytosol | - | Lrat | -
(No2) | 2.8461e-06 prot_Q6E1M8 + pmet_MA-R06671 → 11-cis-retinyl-palmitate + CoA | cytosol | - | Awat2 | -
(No3) | 2.8461e-06 prot_Q9Z2A7 + pmet_MA-R06671 → 11-cis-retinyl-palmitate + CoA | cytosol | - | Dgat1 | -
(No4) | 2.8461e-06 prot_Q9DCV3 + pmet_MA-R06671 → 11-cis-retinyl-palmitate + CoA | cytosol | - | Dgat2 | -
(No5) | 6.8757e-06 prot_Q9JI60 + pmet_MA-R06671 → 11-cis-retinyl-palmitate + CoA | cytosol | - | Lrat | -
(No2) | pmet_MA-R06635 + 2.8461e-06 prot_Q6E1M8 → 1-lysolecithin pool + retinyl-ester | cytosol | - | Awat2 | -
(No3) | 2.8461e-06 prot_Q9Z2A7 + pmet_MA-R06635 → 1-lysolecithin pool + retinyl-ester | cytosol | - | Dgat1 | -
(No4) | 2.8461e-06 prot_Q9DCV3 + pmet_MA-R06635 → 1-lysolecithin pool + retinyl-ester | cytosol | - | Dgat2 | -
(No5) | pmet_MA-R06635 + 6.8757e-06 prot_Q9JI60 → 1-lysolecithin pool + retinyl-ester | cytosol | - | Lrat | -
(No6) | pmet_MA-R06635 + 6.8757e-06 prot_Q7TNF8 → 1-lysolecithin pool + retinyl-ester | cytosol | - | Rbp1 | -
(No7) | pmet_MA-R06635 + 0.0084175 prot_Q3UXZ9 → 1-lysolecithin pool + retinyl-ester | cytosol | - | Rbp2 | -
(arm) | retinol → pmet_MA-R06640 | cytosol | - | Rpp14 or Scarf2 | -
(No1) | 4.4948e-05 prot_Q9CQH8 + pmet_MA-R06640 → anhydroretinol + H2O | cytosol | - | Rpp14 | -
(No2) | 4.4948e-05 prot_P59222 + pmet_MA-R06640 → anhydroretinol + H2O | cytosol | - | Scarf2 | -
(No1) | H+ + NADPH + O2 + retinol + 1.177e-05 prot_Q811W2 → 4-hydroxyvitamin A1 + H2O + NADP+ | cytosol | - | Cyp26b1 | -
(arm) | retinol → pmet_MA-R06643 | cytosol | - | Rbp1 or Rbp2 | -
(No1) | 0.0084175 prot_Q7TNF8 + pmet_MA-R06643 → 9-cis-retinol | cytosol | - | Rbp1 | -
(reversible) (arm) | 9-cis-retinol + NAD+ → pmet_MA-R06644_REV | cytosol | - | Dhrs4 or Hsd17b6 or Rbp3 or Rdh1 or Rdh5 or Rlbp1 or Sdr16c5 | -
(reversible) (No1) | 1.1292e-06 prot_Q99LB2 + pmet_MA-R06644_REV → 9-cis-retinal + H+ + NADH | cytosol | - | Dhrs4 | -
(arm) | 9-cis-retinal + H+ + NADH → pmet_MA-R06644 | cytosol | - | Dhrs4 or Hsd17b6 or Rbp3 or Rdh1 or Rdh5 or Rlbp1 or Sdr16c5 | -
(No1) | 1.1292e-06 prot_Q99LB2 + pmet_MA-R06644 → 9-cis-retinol + NAD+ | cytosol | - | Dhrs4 | -
(No2) | 0.0004067 prot_Q9R092 + pmet_MA-R06644 → 9-cis-retinol + NAD+ | cytosol | - | Hsd17b6 | -
(No3) | 0.0004067 prot_P49194 + pmet_MA-R06644 → 9-cis-retinol + NAD+ | cytosol | - | Rbp3 | -
(No4) | 0.00069444 prot_O54909 + pmet_MA-R06644 → 9-cis-retinol + NAD+ | cytosol | - | Rdh1 | -
(No5) | 0.00069444 prot_O55240 + pmet_MA-R06644 → 9-cis-retinol + NAD+ | cytosol | - | Rdh5 | -
(No6) | 0.0004067 prot_Q9Z275 + pmet_MA-R06644 → 9-cis-retinol + NAD+ | cytosol | - | Rlbp1 | -
(No7) | 0.013889 prot_Q7TQA3 + pmet_MA-R06644 → 9-cis-retinol + NAD+ | cytosol | - | Sdr16c5 | -
(No1) | 9-cis-retinal + H+ + NADPH + O2 + 0.00010808 prot_P00186 → 4-OH-9-cis-retinal + H2O + NADP+ | cytosol | - | Cyp1a2 | -
(No1) | 4-OH-9-cis-retinal + H+ + NADPH + O2 + 0.00010808 prot_P00186 → 4-oxo-9-cis-retinal + 2 H2O + NADP+ | cytosol | - | Cyp1a2 | -
(reversible) (No2) | 0.00098155 prot_Q9R092 + pmet_MA-R06644_REV → 9-cis-retinal + H+ + NADH | cytosol | - | Hsd17b6 | -
(reversible) (No3) | 0.00098155 prot_P49194 + pmet_MA-R06644_REV → 9-cis-retinal + H+ + NADH | cytosol | - | Rbp3 | -
(reversible) (No4) | 0.00069444 prot_O54909 + pmet_MA-R06644_REV → 9-cis-retinal + H+ + NADH | cytosol | - | Rdh1 | -
(reversible) (No5) | 0.00069444 prot_O55240 + pmet_MA-R06644_REV → 9-cis-retinal + H+ + NADH | cytosol | - | Rdh5 | -
(reversible) (No6) | 0.00098155 prot_Q9Z275 + pmet_MA-R06644_REV → 9-cis-retinal + H+ + NADH | cytosol | - | Rlbp1 | -
(reversible) (No7) | 0.013889 prot_Q7TQA3 + pmet_MA-R06644_REV → 9-cis-retinal + H+ + NADH | cytosol | - | Sdr16c5 | -
(No2) | 0.0084175 prot_Q3UXZ9 + pmet_MA-R06643 → 9-cis-retinol | cytosol | - | Rbp2 | -
(arm) | retinol → pmet_MA-R06645 | cytosol | - | Rbp1 or Rbp2 | -
(No1) | 0.0084175 prot_Q7TNF8 + pmet_MA-R06645 → 13-cis-retinol | cytosol | - | Rbp1 | -
(No2) | 0.0084175 prot_Q3UXZ9 + pmet_MA-R06645 → 13-cis-retinol | cytosol | - | Rbp2 | -
(No2) | 6.4107e-08 prot_Q64285 + pmet_MA-R06636 → H+ + retinol + fatty acid pool | cytosol | - | Cel | -
(No3) | 1.2077e-06 prot_Q8VCT4 + pmet_MA-R06636 → H+ + retinol + fatty acid pool | cytosol | - | Ces1d | -
(No4) | 1.2077e-06 prot_Q8VCU1 + pmet_MA-R06636 → H+ + retinol + fatty acid pool | cytosol | - | Ces3b | -
(No5) | 1.2077e-06 prot_Q6AW46 + pmet_MA-R06636 → H+ + retinol + fatty acid pool | cytosol | - | Ces5a | -
(No6) | 1.1906e-07 prot_Q6WQJ1 + pmet_MA-R06636 → H+ + retinol + fatty acid pool | cytosol | - | Dagla | -
(No7) | 6.4107e-08 prot_Q91WC9 + pmet_MA-R06636 → H+ + retinol + fatty acid pool | cytosol | - | Daglb | -
(No8) | 6.4107e-08 prot_P27656 + pmet_MA-R06636 → H+ + retinol + fatty acid pool | cytosol | - | Lipc | -
(No9) | 3.4722e-07 prot_P54310 + pmet_MA-R06636 → H+ + retinol + fatty acid pool | cytosol | - | Lipe | -
(No10) | 6.4107e-08 prot_Q9CPP7 + pmet_MA-R06636 → H+ + retinol + fatty acid pool | cytosol | - | Lipf | -
(No11) | 6.4107e-08 prot_Q9WVG5 + pmet_MA-R06636 → H+ + retinol + fatty acid pool | cytosol | - | Lipg | -
(No12) | 6.4107e-08 prot_Q6P8U6 + pmet_MA-R06636 → H+ + retinol + fatty acid pool | cytosol | - | Pnlip | -
(No13) | 1.1906e-07 prot_Q5BKQ4 + pmet_MA-R06636 → H+ + retinol + fatty acid pool | cytosol | - | Pnliprp1 | -
(No14) | 6.4107e-08 prot_P17892 + pmet_MA-R06636 → H+ + retinol + fatty acid pool | cytosol | - | Pnliprp2 | -
(No15) | 6.4107e-08 prot_Q8BJ56 + pmet_MA-R06636 → H+ + retinol + fatty acid pool | cytosol | - | Pnpla2 | -
(No16) | 6.4107e-08 prot_Q91WW7 + pmet_MA-R06636 → H+ + retinol + fatty acid pool | cytosol | - | Pnpla3 | -
(No17) | pmet_MA-R06636 + 1.1906e-07 prot_Q00724 → H+ + retinol + fatty acid pool | cytosol | - | Rbp4 | -
(No2) | 2.8461e-06 prot_Q6E1M8 + pmet_MA-R06639 → 1-lysolecithin pool + retinyl-ester | cytosol | - | Awat2 | -
(No3) | 2.8461e-06 prot_Q9Z2A7 + pmet_MA-R06639 → 1-lysolecithin pool + retinyl-ester | cytosol | - | Dgat1 | -
(No4) | 2.8461e-06 prot_Q9DCV3 + pmet_MA-R06639 → 1-lysolecithin pool + retinyl-ester | cytosol | - | Dgat2 | -
(No5) | 6.8757e-06 prot_Q9JI60 + pmet_MA-R06639 → 1-lysolecithin pool + retinyl-ester | cytosol | - | Lrat | -
(No6) | 6.8757e-06 prot_Q7TNF8 + pmet_MA-R06639 → 1-lysolecithin pool + retinyl-ester | cytosol | - | Rbp1 | -
(No7) | 0.0084175 prot_Q3UXZ9 + pmet_MA-R06639 → 1-lysolecithin pool + retinyl-ester | cytosol | - | Rbp2 | -
(No2) | 0.0004067 prot_Q9R092 + pmet_MA-R06638 → 11-cis-retinol + NAD+ | cytosol | - | Hsd17b6 | -
(No3) | pmet_MA-R06638 + 0.0004067 prot_P49194 → 11-cis-retinol + NAD+ | cytosol | - | Rbp3 | -
(No4) | pmet_MA-R06638 + 0.00069444 prot_O54909 → 11-cis-retinol + NAD+ | cytosol | - | Rdh1 | -
(No5) | 0.00069444 prot_O55240 + pmet_MA-R06638 → 11-cis-retinol + NAD+ | cytosol | - | Rdh5 | -
(No6) | pmet_MA-R06638 + 0.0004067 prot_Q9Z275 → 11-cis-retinol + NAD+ | cytosol | - | Rlbp1 | -
(No7) | 0.013889 prot_Q7TQA3 + pmet_MA-R06638 → 11-cis-retinol + NAD+ | cytosol | - | Sdr16c5 | -
(No2) | 0.0084175 prot_Q3UXZ9 + pmet_MA-R06651 → 11-cis-retinal | cytosol | - | Rbp2 | -
MA-R06692 | A2PE-H2 + FAD → A2PE + FADH2 | cytosol | - | - | -
MA-R06693 | A2PE + H2O → H+ + N-retinylidene-N-retinylethanolamine + phosphatidate-LD-PE pool | cytosol | - | - | -
MA-R06694 | N-retinylidene-N-retinylethanolamine → iso-A2E(13-cis) | cytosol | - | - | -
(reversible) | iso-A2E(13-cis) → N-retinylidene-N-retinylethanolamine | cytosol | - | - | -
MA-R06695 | N-retinylidene-N-retinylethanolamine → iso-A2E(11-cis) | cytosol | - | - | -
(reversible) | iso-A2E(11-cis) → N-retinylidene-N-retinylethanolamine | cytosol | - | - | -
MA-R06697 | N-retinylidene-N-retinylethanolamine → iso-A2E(9-cis) | cytosol | - | - | -
(reversible) | iso-A2E(9-cis) → N-retinylidene-N-retinylethanolamine | cytosol | - | - | -
MA-R06699 | N-retinylidene-N-retinylethanolamine → iso-A2E(9,13-di-cis) | cytosol | - | - | -
(reversible) | iso-A2E(9,13-di-cis) → N-retinylidene-N-retinylethanolamine | cytosol | - | - | -
(reversible) | H+ + N-retinylidene-N-retinylethanolamine + phosphatidate-LD-PE pool → A2PE + H2O | cytosol | - | - | -
(reversible) | A2PE + FADH2 → A2PE-H2 + FAD | cytosol | - | - | -

Subsystem: Retinol metabolism